A KEGG organism pathway
Organism: Yersinia pestis 91001 (biovar Microtus) (Prokaryotes > Bacteria > Enterobacteria > Yersinia) (part 7 of 9)
Derived from the reference map by orthology, which does not show that the pathway is active here.

Further reactions
* 2-Oxoglutarate <=> Succinyl-CoA. 2-Oxoglutarate + CoA + NAD+ <=> Succinyl-CoA + CO2 + NADH + H+ (R08549, EC 1.2.1.105). Catalysed by 2-oxoglutarate dehydrogenase E1 component: sucA; dihydrolipoyl dehydrogenase: lpdA, lpd; 2-oxoglutarate dehydrogenase E2 component (dihydrolipoamide succinyltransferase): sucB.
* D-Glutamate <=> D-Glutamine. D-Glutamine + H2O <=> D-Glutamate + Ammonia (R01579, EC 3.5.1.2). Catalysed by glutaminase: glsA1, glsA2.
* L-Glutamine <=> D-Glutamine (R00579, EC 5.1.1.10). Catalysed by amino-acid racemase: racX.
* (3S)-Citramalyl-CoA <=> Itaconyl-CoA. (3S)-Citramalyl-CoA <=> Itaconyl-CoA + H2O (R02491, EC 4.2.1.56). Catalysed by itaconyl-CoA hydratase: maoC (YP_1669).
* Long-chain acyl-[acyl-carrier protein] <=> 5'-Methylthioadenosine. Acyl-[acyl-carrier protein] + S-Adenosyl-L-methionine <=> Acyl-carrier protein + 5'-Methylthioadenosine + N-Acyl-L-homoserine lactone (R08940, EC 2.3.1.184). Catalysed by acyl homoserine lactone synthase: ypeI (YP_2275), yspI (YP_3455).
* Succinate semialdehyde <=> 2,4-Dihydroxyhept-2-enedioate. Succinate semialdehyde + Pyruvate <=> 2,4-Dihydroxyhept-2-enedioate (R01647, EC 4.1.2.52). Catalysed by 4-hydroxy-2-oxoheptanedioate aldolase: hpaI (YP_1626).
* 2-Methylprop-2-enoyl-CoA <=> (S)-3-Hydroxyisobutyryl-CoA. 2-Methylprop-2-enoyl-CoA + H2O <=> (S)-3-Hydroxyisobutyryl-CoA (R04224, EC 4.2.1.17). Catalysed by 3-hydroxyacyl-CoA dehydrogenase / enoyl-CoA hydratase / 3-hydroxybutyryl-CoA epimerase: faoA; 3-hydroxyacyl-CoA dehydrogenase / enoyl-CoA hydratase / 3-hydroxybutyryl-CoA epimerase / enoyl-CoA isomerase: fadB.
* (S)-3-Hydroxyisobutyrate <=> (S)-Methylmalonate semialdehyde. (S)-3-Hydroxyisobutyrate + NAD+ <=> (S)-Methylmalonate semialdehyde + NADH + H+ (R05066, EC 1.1.1.31). Catalysed by 3-hydroxyisobutyrate dehydrogenase: mmsB (YP_3899).
* (S)-Methylmalonate semialdehyde <=> Propanoyl-CoA. (S)-Methylmalonate semialdehyde + CoA + NAD+ <=> Propanoyl-CoA + CO2 + NADH + H+ (R00935, EC 1.2.1.27). Catalysed by malonate-semialdehyde dehydrogenase (acetylating) / methylmalonate-semialdehyde dehydrogenase: putA1.
* (9Z,12Z,15Z)-Octadecatrienoic acid <=> Phosphatidylcholine. Phosphatidylcholine + H2O <=> 1-Acyl-sn-glycero-3-phosphocholine + (9Z,12Z,15Z)-Octadecatrienoic acid (R07859, EC 3.1.1.4). Catalysed by phospholipase A1/A2: pldA (YP_3214).
* (9Z,12Z,15Z)-Octadecatrienoic acid <=> Phosphatidylcholine. Phosphatidylcholine + H2O <=> 2-Acyl-sn-glycero-3-phosphocholine + (9Z,12Z,15Z)-Octadecatrienoic acid (R07860, EC 3.1.1.32). Catalysed by phospholipase A1/A2: pldA.
* D-Phenylalanine <=> Phenylpyruvate. D-Phenylalanine + H2O + Quinone <=> Phenylpyruvate + Ammonia + Hydroquinone (R01374, EC 1.4.5.1). Catalysed by D-amino-acid dehydrogenase: dadA1 (YP_1948).
* L-Phenylalanine <=> 2-Phenylacetamide. L-Phenylalanine + Oxygen <=> 2-Phenylacetamide + CO2 (R00698, EC 1.11.1.21). Catalysed by catalase-peroxidase: katG (YP_0367).
* L-Phenylalanine <=> Phenethylamine. L-Phenylalanine <=> Phenethylamine + CO2 (R00699, EC 4.1.1.28). Catalysed by aromatic-L-amino-acid/L-tryptophan decarboxylase: dcd1.
* 4-Hydroxyphenylacetate <=> 3,4-Dihydroxyphenylacetate. 4-Hydroxyphenylacetate + Oxygen + NADH + H+ <=> 3,4-Dihydroxyphenylacetate + NAD+ + H2O (R02698, EC 1.14.14.9). Catalysed by 4-hydroxyphenylacetate 3-monooxygenase: hpaB (YP_1624); flavin reductase (NADH): hpaC.
* Mandelonitrile <=> Prunasin. Prunasin + H2O <=> Mandelonitrile + D-Glucose (R02558, EC 3.2.1.21). Catalysed by beta-glucosidase: bglB (YP_1160), bglX2 (YP_2934).
* Prunasin <=> Amygdalin. Prunasin + D-Glucose <=> Amygdalin + H2O (R02985, EC 3.2.1.21). Catalysed by beta-glucosidase: bglB, bglX2.
* Quercetin <=> Isoquercitrin. Isoquercitrin + H2O <=> Quercetin + beta-D-Glucose (R13065, EC 3.2.1.21). Catalysed by beta-glucosidase: bglB, bglX2.
* 4-Coumaryl alcohol <=> p-Hydroxyphenyl lignin (R04007, EC 1.11.1.21). Catalysed by catalase-peroxidase: katG.
* Coniferyl alcohol <=> Guaiacyl lignin (R02596, EC 1.11.1.21). Catalysed by catalase-peroxidase: katG.
* Sinapyl alcohol <=> Syringyl lignin (R03919, EC 1.11.1.21). Catalysed by catalase-peroxidase: katG.
* Itaconate <=> Itaconyl-CoA. ATP + Itaconate + CoA <=> ADP + Orthophosphate + Itaconyl-CoA (R02404, EC 6.2.1.5). Catalysed by succinyl-CoA synthetase alpha subunit: sucD; succinyl-CoA synthetase beta subunit: sucC.
* Itaconate <=> Itaconyl-CoA. Succinyl-CoA + Itaconate <=> Succinate + Itaconyl-CoA (R02407, EC 2.8.3.-). Catalysed by itaconate CoA-transferase: aCH1 (YP_1668).
* Glycerone phosphate <=> Methylglyoxal. Glycerone phosphate <=> Methylglyoxal + Orthophosphate (R01016, EC 4.2.3.3). Catalysed by methylglyoxal synthase: mgsA (YP_1332).
* 2-Deoxy-5-keto-D-gluconic acid 6-phosphate <=> 2-Deoxy-5-keto-D-gluconic acid. 2-Deoxy-5-keto-D-gluconic acid + ATP <=> 2-Deoxy-5-keto-D-gluconic acid 6-phosphate + ADP (R05661, EC 2.7.1.92). Catalysed by 5-dehydro-2-deoxygluconokinase: rbsK2 (YP_1130).
* D-Ribulose 5-phosphate <=> D-Ribulose. ATP + D-Ribulose <=> ADP + D-Ribulose 5-phosphate (R01526, EC 2.7.1.16, 2.7.1.47). Catalysed by L-ribulokinase: araB1 (YP_2050); D-ribulokinase: araB2 (YP_3910).
* GTP <=> GMP. GTP + H2O <=> GMP + Diphosphate (R00426, EC 3.6.1.9). Catalysed by nucleoside triphosphate diphosphatase: mazG.
* GTP <=> Guanosine 3'-diphosphate 5'-triphosphate. ATP + GTP <=> AMP + Guanosine 3'-diphosphate 5'-triphosphate (R00429, EC 2.7.6.5). Catalysed by GTP pyrophosphokinase: relA (YP_0306); GTP diphosphokinase / guanosine-3',5'-bis(diphosphate) 3'-diphosphatase: spoT (YP_0039).
* Guanosine 3'-diphosphate 5'-triphosphate <=> Guanosine 3',5'-bis(diphosphate). Guanosine 3'-diphosphate 5'-triphosphate + H2O <=> Guanosine 3',5'-bis(diphosphate) + Orthophosphate (R03409, EC 3.6.1.11, 3.6.1.40). Catalysed by exopolyphosphatase / guanosine-5'-triphosphate,3'-diphosphate pyrophosphatase: ppx (YP_2704), gppA (YP_3175).
* Guanosine 3',5'-bis(diphosphate) <=> GDP. Guanosine 3',5'-bis(diphosphate) + H2O <=> GDP + Diphosphate (R00336, EC 3.1.7.2). Catalysed by GTP diphosphokinase / guanosine-3',5'-bis(diphosphate) 3'-diphosphatase: spoT.
* GDP <=> GTP. GTP + Pyruvate <=> GDP + Phosphoenolpyruvate (R00430, EC 2.7.1.40). Catalysed by pyruvate kinase: pykA, pykF.
* GTP <=> 3',5'-Cyclic GMP. GTP <=> 3',5'-Cyclic GMP + Diphosphate (R00434, EC 4.6.1.1). Catalysed by adenylate cyclase, class 1: cyaA (YP_3199); adenylate cyclase, class 2: cyaB (YP_0959).
* 3',5'-Cyclic GMP <=> GMP. 3',5'-Cyclic GMP + H2O <=> GMP (R01234, EC 3.1.4.17). Catalysed by 3',5'-cyclic-nucleotide phosphodiesterase: YP_2500.
* GMP <=> Guanosine. ATP + Guanosine <=> ADP + GMP (R01228, EC 2.7.1.73). Catalysed by inosine kinase: gsk (YP_0831).
* Guanine <=> GMP. GMP + Diphosphate <=> Guanine + 5-Phospho-alpha-D-ribose 1-diphosphate (R01229, EC 2.4.2.22, 2.4.2.8). Catalysed by hypoxanthine phosphoribosyltransferase: hpt (YP_0277); xanthine phosphoribosyltransferase: gpt (YP_0708).
* Xanthine <=> Xanthosine 5'-phosphate. Xanthosine 5'-phosphate + Diphosphate <=> Xanthine + 5-Phospho-alpha-D-ribose 1-diphosphate (R02142, EC 2.4.2.22, 2.4.2.8). Catalysed by hypoxanthine phosphoribosyltransferase: hpt; xanthine phosphoribosyltransferase: gpt.
* Xanthosine 5'-phosphate <=> Xanthosine. Xanthosine 5'-phosphate + H2O <=> Xanthosine + Orthophosphate (R02719, EC 3.1.3.5). Catalysed by 5'/3'-nucleotidase: surE.
* Xanthosine <=> Xanthine. Xanthosine + Orthophosphate <=> Xanthine + alpha-D-Ribose 1-phosphate (R02297, EC 2.4.2.1). Catalysed by purine-nucleoside phosphorylase: xapA; purine-nucleoside phosphorylase: deoD; purine/pyrimidine-nucleoside phosphorylase: YP_0722.
* dGTP <=> dGMP. dGTP + H2O <=> dGMP + Diphosphate (R01855, EC 3.6.1.-). Catalysed by XTP/dITP diphosphohydrolase: YP_3497.
* dGTP <=> Deoxyguanosine. dGTP + H2O <=> Deoxyguanosine + Triphosphate (R01856, EC 3.1.5.1). Catalysed by dGTPase: dgt (YP_0302).
* Deoxyguanosine <=> dGMP. dGMP + H2O <=> Deoxyguanosine + Orthophosphate (R01968, EC 3.1.3.5, 3.1.3.89). Catalysed by 5'/3'-nucleotidase: surE; 5'-deoxynucleotidase: YP_2370.
* Deoxyguanosine <=> Guanine. Deoxyguanosine + Orthophosphate <=> Guanine + 2-Deoxy-D-ribose 1-phosphate (R01969, EC 2.4.2.1). Catalysed by purine-nucleoside phosphorylase: xapA; purine-nucleoside phosphorylase: deoD.
* GTP <=> dGTP. GTP + Formate <=> dGTP + CO2 + H2O (R11633, EC 1.1.98.6). Catalysed by ribonucleoside-triphosphate reductase (formate): nrdD (YP_0631).
* Dihydrofolate <=> Folate. Dihydrofolate + NAD+ <=> Folate + NADH + H+ (R02235, EC 1.5.1.3). Catalysed by dihydrofolate reductase: folA.
* Folate <=> Tetrahydrofolate. Tetrahydrofolate + 2 NAD+ <=> Folate + 2 NADH + 2 H+ (R00937, EC 1.5.1.3). Catalysed by dihydrofolate reductase: folA.
* Tetrahydrofolate <=> 10-Formyltetrahydrofolate. 10-Formyltetrahydrofolate + H2O <=> Formate + Tetrahydrofolate (R00944, EC 3.5.1.10). Catalysed by formyltetrahydrofolate deformylase: purU (YP_1970).
* Folinic acid <=> 5,10-Methenyltetrahydrofolate. ATP + Folinic acid + H+ <=> ADP + Orthophosphate + 5,10-Methenyltetrahydrofolate (R02301, EC 6.3.3.2). Catalysed by 5-formyltetrahydrofolate cyclo-ligase: YP_3610.
* Tetrahydrofolate <=> 10-Formyltetrahydrofolate. L-Methionyl-tRNA + 10-Formyltetrahydrofolate <=> Tetrahydrofolate + N-Formylmethionyl-tRNA (R03940, EC 2.1.2.9). Catalysed by methionyl-tRNA formyltransferase: fmt (YP_0239).
* Tetrahydrofolate <=> 5,10-Methenyltetrahydrofolate. 5'-Phosphoribosylglycinamide + 5,10-Methenyltetrahydrofolate + H2O <=> 5'-Phosphoribosyl-N-formylglycinamide + Tetrahydrofolate (R04326, EC 2.1.2.2). Catalysed by phosphoribosylglycinamide formyltransferase 1: purN.
* Folate <=> Tetrahydrofolate. Tetrahydrofolate + 2 NADP+ <=> Folate + 2 NADPH + 2 H+ (R00940, EC 1.5.1.3). Catalysed by dihydrofolate reductase: folA.
* Dihydrofolate <=> Folate. Dihydrofolate + NADP+ <=> Folate + NADPH + H+ (R02236, EC 1.5.1.3). Catalysed by dihydrofolate reductase: folA.
* Thiosulfate <=> Sulfite. Thiosulfate + Cyanide ion <=> Sulfite + Thiocyanate (R01931, EC 2.8.1.1). Catalysed by thiosulfate/3-mercaptopyruvate sulfurtransferase: sseA; thiosulfate sulfurtransferase: glpE (YP_0124).
* P1,P4-Bis(5'-adenosyl)tetraphosphate <=> ADP. P1,P4-Bis(5'-adenosyl)tetraphosphate + H2O <=> 2 ADP (R00125, EC 3.6.1.41). Catalysed by bis(5'-nucleosyl)-tetraphosphatase (symmetrical): apaH (YP_3689).
* AMP <=> Adenine. AMP + H2O <=> Adenine + D-Ribose 5-phosphate (R00182, EC 3.2.2.4). Catalysed by AMP nucleosidase: amn (YP_2074); pyrimidine/purine-5'-nucleotide nucleosidase: YP_2818.
* Adenosine <=> Adenine. Adenosine + Orthophosphate <=> Adenine + alpha-D-Ribose 1-phosphate (R01561, EC 2.4.2.1). Catalysed by purine-nucleoside phosphorylase: xapA; purine-nucleoside phosphorylase: deoD; purine-nucleoside/S-methyl-5'-thioadenosine phosphorylase / adenosine deaminase: YP_0655; purine/pyrimidine-nucleoside phosphorylase: YP_0722.
* AMP <=> Adenine. AMP + Diphosphate <=> Adenine + 5-Phospho-alpha-D-ribose 1-diphosphate (R00190, EC 2.4.2.7). Catalysed by adenine phosphoribosyltransferase: apt1 (YP_0806), apt2 (YP_3382).
* ATP <=> AMP. ATP + H2O <=> AMP + Diphosphate (R00087, EC 3.6.1.9). Catalysed by nucleoside triphosphate diphosphatase: mazG.
* ATP <=> 3',5'-Cyclic AMP. ATP <=> 3',5'-Cyclic AMP + Diphosphate (R00089, EC 4.6.1.1). Catalysed by adenylate cyclase, class 1: cyaA; adenylate cyclase, class 2: cyaB.
* 3',5'-Cyclic AMP <=> AMP. 3',5'-Cyclic AMP + H2O <=> AMP (R00191, EC 3.1.4.17, 3.1.4.53). Catalysed by 3',5'-cyclic-nucleotide phosphodiesterase: YP_2500; 3',5'-cyclic-AMP phosphodiesterase: icc (YP_2981).
* dATP <=> dADP. dATP + Pyruvate <=> dADP + Phosphoenolpyruvate (R01138, EC 2.7.1.40). Catalysed by pyruvate kinase: pykA, pykF.
* dADP <=> dAMP. ATP + dAMP <=> ADP + dADP (R01547, EC 2.7.4.3). Catalysed by adenylate kinase: adk.
* dAMP <=> Deoxyadenosine. dAMP + H2O <=> Deoxyadenosine + Orthophosphate (R02088, EC 3.1.3.5, 3.1.3.89). Catalysed by 5'/3'-nucleotidase: surE; 5'-deoxynucleotidase: YP_2370.
* Deoxyadenosine <=> Adenine. Deoxyadenosine + Orthophosphate <=> Adenine + 2-Deoxy-D-ribose 1-phosphate (R02557, EC 2.4.2.1). Catalysed by purine-nucleoside phosphorylase: xapA; purine-nucleoside phosphorylase: deoD.
* ATP <=> dATP. ATP + Formate <=> dATP + CO2 + H2O (R11634, EC 1.1.98.6). Catalysed by ribonucleoside-triphosphate reductase (formate): nrdD.
* Methanesulfonic acid <=> Sulfite. Methanesulfonic acid + Reduced FMN + Oxygen <=> FMN + Sulfite + H2O + Formaldehyde (R10206, EC 1.14.14.34, 1.14.14.5). Catalysed by FMN reductase: ssuE (YP_3924); alkanesulfonate monooxygenase: ssuD (YP_3922).
* Dimethyl sulfide <=> Dimethyl sulfoxide. Dimethyl sulfide + Menaquinone + H2O <=> Dimethyl sulfoxide + Menaquinol (R09501, EC 1.8.5.3). Catalysed by anaerobic dimethyl sulfoxide reductase subunit A: dmsA1 (YP_0361), dmsA2 (YP_2590); anaerobic dimethyl sulfoxide reductase subunit B: dmsB1 (YP_0362), dmsB2 (YP_2591); anaerobic dimethyl sulfoxide reductase subunit C: dmsC1 (YP_0363), dmsC2 (YP_2592).
* L-Methionine <=> L-Methionine S-oxide. L-Methionine + Thioredoxin disulfide + H2O <=> L-Methionine S-oxide + Thioredoxin (R02025, EC 1.8.4.14). Catalysed by L-methionine (R)-S-oxide reductase: YP_1728.
* Cob(I)yrinate a,c diamide <=> Adenosyl cobyrinate a,c diamide. Cob(I)yrinate a,c diamide + ATP <=> Adenosyl cobyrinate a,c diamide + Triphosphate (R05220, EC 2.5.1.17). Catalysed by cob(I)alamin adenosyltransferase: btuR.
* 1-(5'-Phosphoribosyl)-5-amino-4-imidazolecarboxamide <=> 5-Amino-4-imidazolecarboxyamide. 1-(5'-Phosphoribosyl)-5-amino-4-imidazolecarboxamide + Diphosphate <=> 5-Amino-4-imidazolecarboxyamide + 5-Phospho-alpha-D-ribose 1-diphosphate (R04378, EC 2.4.2.7). Catalysed by adenine phosphoribosyltransferase: apt1, apt2.
* IMP <=> Inosine. ATP + Inosine <=> ADP + IMP (R01131, EC 2.7.1.73). Catalysed by inosine kinase: gsk.
* Hypoxanthine <=> Deoxyinosine. Deoxyinosine + Orthophosphate <=> Hypoxanthine + 2-Deoxy-D-ribose 1-phosphate (R02748, EC 2.4.2.1). Catalysed by purine-nucleoside phosphorylase: xapA; purine-nucleoside phosphorylase: deoD.
* IMP <=> Hypoxanthine. IMP + Diphosphate <=> Hypoxanthine + 5-Phospho-alpha-D-ribose 1-diphosphate (R01132, EC 2.4.2.8). Catalysed by hypoxanthine phosphoribosyltransferase: hpt.
* IMP <=> GMP. IMP + Ammonia + NADP+ <=> GMP + NADPH + H+ (R01134, EC 1.7.1.7). Catalysed by GMP reductase: guaC (YP_0256).
* Dimethylallyl diphosphate <=> tRNA containing 6-isopentenyladenosine. Dimethylallyl diphosphate + tRNA adenine <=> Diphosphate + tRNA containing 6-isopentenyladenosine (R01122, EC 2.5.1.75). Catalysed by tRNA dimethylallyltransferase: miaA (YP_0528).
* 3-Methyl-2-oxobutanoic acid <=> L-Valine. L-Valine + Pyruvate <=> 3-Methyl-2-oxobutanoic acid + L-Alanine (R01215, EC 2.6.1.66). Catalysed by valine--pyruvate aminotransferase: avtA3 (YP_3991); alanine-synthesizing transaminase: aat2.
* 2-Oxobutanoate <=> Propanoyl-CoA. 2-Oxobutanoate + CoA <=> Propanoyl-CoA + Formate (R06987, EC 2.3.1.54). Catalysed by formate C-acetyltransferase: pflB.
* alpha-D-Glucose <=> D-Fructose (R00878, EC 5.3.1.5). Catalysed by xylose isomerase: xylA (YP_3400).
* D-Fructose <=> D-Fructose 6-phosphate. ATP + D-Fructose <=> ADP + D-Fructose 6-phosphate (R00760, EC 2.7.1.4). Catalysed by fructokinase: nagC1 (YP_0724).
* D-Fructose 1-phosphate <=> Glycerone phosphate. D-Fructose 1-phosphate <=> Glycerone phosphate + D-Glyceraldehyde (R02568, EC 4.1.2.13). Catalysed by fructose-bisphosphate aldolase, class II: fba, fbaA.
* D-Fructose 1-phosphate <=> D-Fructose 1,6-bisphosphate. ATP + D-Fructose 1-phosphate <=> ADP + D-Fructose 1,6-bisphosphate (R13203, EC 2.7.1.56). Catalysed by 1-phosphofructokinase: fruK (YP_1293).
* D-Mannose <=> D-Mannose 6-phosphate. Protein N(pi)-phospho-L-histidine + D-Mannose <=> Protein histidine + D-Mannose 6-phosphate (R02630, EC 2.7.1.191). Catalysed by mannose PTS system EIIAB component: manX1 (YP_1634); mannose PTS system EIIC component: manY (YP_1635); mannose PTS system EIID component: manZ (YP_1636).
* D-Fructose <=> D-Fructose 1-phosphate. Protein N(pi)-phospho-L-histidine + D-Fructose <=> Protein histidine + D-Fructose 1-phosphate (R03232, EC 2.7.1.202). Catalysed by fructose PTS system EIIBC or EIIC component: fruA (YP_1292).
* beta-D-Glucose <=> beta-D-Glucose 6-phosphate. ATP + beta-D-Glucose <=> ADP + beta-D-Glucose 6-phosphate (R01600, EC 2.7.1.2). Catalysed by glucokinase: glk.
* alpha-D-Glucose 6-phosphate <=> alpha-D-Glucose. Protein N(pi)-phospho-L-histidine + D-Glucose <=> Protein histidine + alpha-D-Glucose 6-phosphate (R02738, EC 2.7.1.199). Catalysed by sugar PTS system EIIA component: crr (YP_2620); glucose PTS system EIICB or EIICBA component: ptsG (YP_2246).
* CTP <=> CMP. CTP + H2O <=> CMP + Diphosphate (R00515, EC 3.6.1.65, 3.6.1.9, 3.6.1.-). Catalysed by nucleoside triphosphate diphosphatase: mazG; nucleoside triphosphate pyrophosphatase: maf1 (YP_3878); (d)CTP diphosphatase: nudG (YP_1967).
* CMP <=> Cytosine. CMP + H2O <=> Cytosine + D-Ribose 5-phosphate (R00510, EC 3.2.2.10). Catalysed by pyrimidine/purine-5'-nucleotide nucleosidase: YP_2818.
* CMP <=> Cytidine. CMP + H2O <=> Cytidine + Orthophosphate (R00511, EC 3.1.3.5, 3.1.3.-). Catalysed by 5'/3'-nucleotidase: surE; pyrimidine 5'-nucleotidase: YP_2081.
* Cytidine <=> Uridine. Cytidine + H2O <=> Uridine + Ammonia (R01878, EC 3.5.4.5). Catalysed by cytidine deaminase: cdd (YP_1402).
* Uracil <=> Cytosine. Cytosine + H2O <=> Uracil + Ammonia (R00974, EC 3.5.4.1). Catalysed by cytosine/creatinine deaminase: codA (YP_0164).
* Cytidine <=> Cytosine. Cytidine + Orthophosphate <=> Cytosine + alpha-D-Ribose 1-phosphate (R02296, EC 2.4.2.2). Catalysed by purine/pyrimidine-nucleoside phosphorylase: YP_0722.
* CMP <=> Cytidine. ATP + Cytidine <=> ADP + CMP (R00513, EC 2.7.1.48). Catalysed by uridine kinase: udk (YP_1413).
* CMP <=> Cytidine. UTP + Cytidine <=> UDP + CMP (R00516). Catalysed by uridine kinase: udk.
* CMP <=> Cytidine. GTP + Cytidine <=> GDP + CMP (R00517, EC 2.7.1.48). Catalysed by uridine kinase: udk.
* CMP <=> Cytidine. dATP + Cytidine <=> dADP + CMP (R01548). Catalysed by uridine kinase: udk.
* CMP <=> Cytidine. dGTP + Cytidine <=> dGDP + CMP (R02091). Catalysed by uridine kinase: udk.
* CMP <=> Cytidine. dCTP + Cytidine <=> dCDP + CMP (R02371). Catalysed by uridine kinase: udk.
* CMP <=> Cytidine. dUTP + Cytidine <=> dUDP + CMP (R02372). Catalysed by uridine kinase: udk.
* CDP <=> CMP. ATP + CMP <=> ADP + CDP (R00512, EC 2.7.4.25). Catalysed by CMP/dCMP kinase: cmk (YP_1202).
* dCTP <=> dCMP. dCTP + H2O <=> dCMP + Diphosphate (R01668, EC 3.6.1.65). Catalysed by (d)CTP diphosphatase: nudG.
* dCTP <=> dUTP. dCTP + H2O <=> dUTP + Ammonia (R02325, EC 3.5.4.13). Catalysed by dCTP deaminase: dcd2 (YP_1414).
* dUDP <=> dUMP. ATP + dUMP <=> ADP + dUDP (R02098, EC 2.7.4.9). Catalysed by dTMP kinase: tmk.
* dUTP <=> UTP. UTP + Formate <=> dUTP + CO2 + H2O (R11635, EC 1.1.98.6). Catalysed by ribonucleoside-triphosphate reductase (formate): nrdD.
* CTP <=> dCTP. CTP + Formate <=> dCTP + CO2 + H2O (R11636, EC 1.1.98.6). Catalysed by ribonucleoside-triphosphate reductase (formate): nrdD.
* L-Serine <=> D-Serine (R00589, EC 5.1.1.10). Catalysed by amino-acid racemase: racX.
* L-Serine <=> Dehydroalanine. L-Serine <=> Dehydroalanine + H2O (R00590, EC 4.3.1.17). Catalysed by L-serine dehydratase: sdaA.
* L-Serine <=> 5,10-Methylenetetrahydromethanopterin. L-Serine + 5,6,7,8-Tetrahydromethanopterin <=> 5,10-Methylenetetrahydromethanopterin + Glycine + H2O (R09099, EC 2.1.2.1). Catalysed by glycine hydroxymethyltransferase: glyA.
* Chitobiose <=> N-Acetyl-D-glucosamine. Chitobiose + H2O <=> 2 N-Acetyl-D-glucosamine (R00022, EC 3.2.1.52). Catalysed by beta-N-acetylhexosaminidase: bglX1 (YP_2239).
* Uroporphyrinogen I <=> Coproporphyrinogen I. Uroporphyrinogen I <=> Coproporphyrinogen I + 4 CO2 (R04972, EC 4.1.1.37). Catalysed by uroporphyrinogen decarboxylase: hemE.
* Heme <=> Heme O. Heme + H2O + trans,trans-Farnesyl diphosphate <=> Heme O + Diphosphate (R07411, EC 2.5.1.141). Catalysed by heme o synthase: cyoE (YP_0763).
* Hydroxyproline <=> L-1-Pyrroline-3-hydroxy-5-carboxylate. Hydroxyproline + NAD+ <=> L-1-Pyrroline-3-hydroxy-5-carboxylate + NADH + H+ (R03291, EC 1.5.1.2). Catalysed by pyrroline-5-carboxylate reductase: proC.
* Hydroxyproline <=> L-1-Pyrroline-3-hydroxy-5-carboxylate. Hydroxyproline + NADP+ <=> L-1-Pyrroline-3-hydroxy-5-carboxylate + NADPH + H+ (R03293, EC 1.5.1.2). Catalysed by pyrroline-5-carboxylate reductase: proC.
* alpha-D-Ribose 1-phosphate <=> D-Ribose 5-phosphate (R01057, EC 5.4.2.2, 5.4.2.7). Catalysed by phosphoglucomutase: pgm; phosphopentomutase: deoB (YP_3743).
* UMP <=> UTP. UTP + H2O <=> UMP + Diphosphate (R00662, EC 3.6.1.9, 3.6.1.-). Catalysed by nucleoside triphosphate diphosphatase: mazG; nucleoside triphosphate pyrophosphatase: maf1; UTP pyrophosphatase: YP_2906.
* UMP <=> Uridine. UMP + H2O <=> Uridine + Orthophosphate (R00963, EC 3.1.3.5, 3.1.3.-). Catalysed by 5'/3'-nucleotidase: surE; pyrimidine 5'-nucleotidase: YP_2081.
* UMP <=> Uracil. UMP + Diphosphate <=> Uracil + 5-Phospho-alpha-D-ribose 1-diphosphate (R00966, EC 2.4.2.9). Catalysed by uracil phosphoribosyltransferase: upp (YP_2695).
* UMP <=> Uridine. UTP + Uridine <=> UDP + UMP (R00967). Catalysed by uridine kinase: udk.
* UMP <=> Uridine. GTP + Uridine <=> GDP + UMP (R00968, EC 2.7.1.48). Catalysed by uridine kinase: udk.
* UMP <=> Uridine. ITP + Uridine <=> IDP + UMP (R00970). Catalysed by uridine kinase: udk.
* UMP <=> Uridine. dGTP + Uridine <=> dGDP + UMP (R01880). Catalysed by uridine kinase: udk.
* UMP <=> Uridine. dTTP + Uridine <=> dTDP + UMP (R02097). Catalysed by uridine kinase: udk.
* UMP <=> Uridine. dCTP + Uridine <=> dCDP + UMP (R02327). Catalysed by uridine kinase: udk.
* UMP <=> Uridine. dUTP + Uridine <=> dUDP + UMP (R02332). Catalysed by uridine kinase: udk.
* UMP <=> Uracil. UMP + H2O <=> Uracil + D-Ribose 5-phosphate (R12955, EC 3.2.2.10). Catalysed by pyrimidine/purine-5'-nucleotide nucleosidase: YP_2818.
* Riboflavin <=> FMN. FMN + H2O <=> Riboflavin + Orthophosphate (R00548, EC 3.1.3.102, 3.1.3.2). Catalysed by 4-phytase / acid phosphatase: appA (YP_1778); FMN hydrolase / 5-amino-6-(5-phospho-D-ribitylamino)uracil phosphatase: YP_3205.
* Thiamin diphosphate <=> Thiamin monophosphate. Thiamin diphosphate + H2O <=> Thiamin monophosphate + Orthophosphate (R00615, EC 3.6.1.-). Catalysed by ribosome biogenesis GTPase / thiamine phosphate phosphatase: YP_0520.
* Thiamin diphosphate <=> Thiamin triphosphate. Thiamin diphosphate + ADP <=> Thiamin triphosphate + AMP (R11319, EC 2.7.4.3). Catalysed by adenylate kinase: adk.
* Inositol 1-phosphate <=> myo-Inositol. Inositol 1-phosphate + H2O <=> myo-Inositol + Orthophosphate (R01185, EC 3.1.3.25). Catalysed by myo-inositol-1(or 4)-monophosphatase: suhB.
* 2,4,6/3,5-Pentahydroxycyclohexanone <=> 3D-3,5/4-Trihydroxycyclohexane-1,2-dione. 2,4,6/3,5-Pentahydroxycyclohexanone <=> 3D-3,5/4-Trihydroxycyclohexane-1,2-dione + H2O (R02782, EC 4.2.1.44). Catalysed by inosose dehydratase: iolE (YP_1129).
* 3D-3,5/4-Trihydroxycyclohexane-1,2-dione <=> 5-Deoxy-D-glucuronate. 3D-3,5/4-Trihydroxycyclohexane-1,2-dione + H2O <=> 5-Deoxy-D-glucuronate (R08603, EC 3.7.1.22). Catalysed by 3D-(3,5/4)-trihydroxycyclohexane-1,2-dione acylhydrolase (decyclizing): ilvB1 (YP_1136).
* 5-Deoxy-D-glucuronate <=> 2-Deoxy-5-keto-D-gluconic acid (R08503, EC 5.3.1.30). Catalysed by 5-deoxy-glucuronate isomerase: YP_1128.
* Menaquinone <=> Menaquinol. Menaquinone + H+ + NADH <=> Menaquinol + NAD+ (R02964, EC 1.6.5.2). Catalysed by NAD(P)H dehydrogenase (quinone): wrbA (YP_1536); NAD(P)H dehydrogenase (quinone): YP_1775.
* 2-Polyprenyl-6-methoxyphenol <=> 2-Polyprenyl-6-methoxy-1,4-benzoquinone. 2-Polyprenyl-6-methoxyphenol + Oxygen <=> 2-Polyprenyl-6-methoxy-1,4-benzoquinone + H2O (R08773, EC 1.14.13.-). Catalysed by 2-octaprenyl-6-methoxyphenol hydroxylase: ubiH.
* 2-Polyprenyl-6-methoxy-1,4-benzoquinone <=> 2-Polyprenyl-3-methyl-6-methoxy-1,4-benzoquinone. 2-Polyprenyl-6-methoxy-1,4-benzoquinone + S-Adenosyl-L-methionine <=> 2-Polyprenyl-3-methyl-6-methoxy-1,4-benzoquinone + S-Adenosyl-L-homocysteine (R08774). Catalysed by demethylmenaquinone methyltransferase / 2-methoxy-6-polyprenyl-1,4-benzoquinol methylase: ubiE.
* 2-Polyprenyl-3-methyl-6-methoxy-1,4-benzoquinone <=> 2-Polyprenyl-3-methyl-5-hydroxy-6-methoxy-1,4-benzoquinone. 2-Polyprenyl-3-methyl-6-methoxy-1,4-benzoquinone + Reduced acceptor + Oxygen <=> 2-Polyprenyl-3-methyl-5-hydroxy-6-methoxy-1,4-benzoquinone + Acceptor + H2O (R08775, EC 1.14.13.-). Catalysed by 3-demethoxyubiquinol 3-hydroxylase: ubiF.
* Links Ubiquinol and Ubiquinone. 2 Ubiquinol + Oxygen + 4 H+ <=> 2 Ubiquinone + 2 H2O + 4 H+ (R11325, EC 7.1.1.7). Catalysed by cytochrome bd ubiquinol oxidase subunit I: cydA (YP_1039); cytochrome bd ubiquinol oxidase subunit II: cydB (YP_1038).
* Links Ubiquinol and Ubiquinone. 2 Ubiquinol + Oxygen + 8 H+ <=> 2 Ubiquinone + 2 H2O + 8 H+ (R11335, EC 7.1.1.3). Catalysed by cytochrome o ubiquinol oxidase subunit II: cyoA (YP_0767); cytochrome o ubiquinol oxidase subunit I: cyoB (YP_0766).
* meso-2,6-Diaminoheptanedioate <=> UDP-N-acetylmuramoyl-L-alanyl-gamma-D-glutamyl-meso-2,6-diaminopimelate. ATP + UDP-N-acetylmuramoyl-L-alanyl-D-glutamate + meso-2,6-Diaminoheptanedioate <=> ADP + Orthophosphate + UDP-N-acetylmuramoyl-L-alanyl-gamma-D-glutamyl-meso-2,6-diaminopimelate (R02788, EC 6.3.2.13). Catalysed by UDP-N-acetylmuramoyl-L-alanyl-D-glutamate--2,6-diaminopimelate ligase: murE (YP_3634).
* UDP-N-acetylmuramoyl-L-alanyl-gamma-D-glutamyl-meso-2,6-diaminopimelate <=> UDP-N-acetylmuramoyl-L-alanyl-D-glutamyl-6-carboxy-L-lysyl-D-alanyl-D-alanine. ATP + UDP-N-acetylmuramoyl-L-alanyl-gamma-D-glutamyl-meso-2,6-diaminopimelate + D-Alanyl-D-alanine <=> ADP + Orthophosphate + UDP-N-acetylmuramoyl-L-alanyl-D-glutamyl-6-carboxy-L-lysyl-D-alanyl-D-alanine (R04617, EC 6.3.2.10). Catalysed by UDP-N-acetylmuramoyl-tripeptide--D-alanyl-D-alanine ligase: murF (YP_3633).
* UDP-N-acetylmuramoyl-L-alanyl-D-glutamyl-6-carboxy-L-lysyl-D-alanyl-D-alanine <=> Undecaprenyl-diphospho-N-acetylmuramoyl-L-alanyl-D-glutamyl-meso-2,6-diaminopimeloyl-D-alanyl-D-alanine. UDP-N-acetylmuramoyl-L-alanyl-D-glutamyl-6-carboxy-L-lysyl-D-alanyl-D-alanine + di-trans,poly-cis-Undecaprenyl phosphate <=> UMP + Undecaprenyl-diphospho-N-acetylmuramoyl-L-alanyl-D-glutamyl-meso-2,6-diaminopimeloyl-D-alanyl-D-alanine (R05630, EC 2.7.8.13). Catalysed by phospho-N-acetylmuramoyl-pentapeptide-transferase: mraY (YP_3632).

This pathway is Metabolic pathways - Yersinia pestis 91001 (biovar Microtus).
KEGG pathway ypm01100
